A KEGG organism pathway
Organism: Dyella caseinilytica (Prokaryotes > Bacteria > other Gammaproteobacteria > Dyella)
Projected from a reference pathway through KEGG orthologs, so not all of it need apply to this organism.

## Reaction sequence 1
Step 1: ADP => dADP. dADP + Thioredoxin disulfide + H2O <=> Thioredoxin + ADP (R02017, EC 1.17.4.1). Catalysed by ribonucleoside-diphosphate reductase alpha chain: ISN74_16485, ISN74_18115; ribonucleoside-diphosphate reductase beta chain: ISN74_18125.
Step 2: dADP <=> dATP. ATP + dADP <=> ADP + dATP (R01137, EC 2.7.4.6). Catalysed by nucleoside-diphosphate kinase: ndk (ISN74_10515).
Step 3: New starting compound: GDP => dGDP. dGDP + Thioredoxin disulfide + H2O <=> GDP + Thioredoxin (R02019, EC 1.17.4.1). Catalysed by ribonucleoside-diphosphate reductase alpha chain: ISN74_16485, ISN74_18115; ribonucleoside-diphosphate reductase beta chain: ISN74_18125.
Step 4: dGDP <=> dGTP. ATP + dGDP <=> ADP + dGTP (R01857, EC 2.7.4.6). Catalysed by nucleoside-diphosphate kinase: ndk.
Step 5: New starting compound: CDP => dCDP. dCDP + Thioredoxin disulfide + H2O <=> Thioredoxin + CDP (R02024, EC 1.17.4.1). Catalysed by ribonucleoside-diphosphate reductase alpha chain: ISN74_16485, ISN74_18115; ribonucleoside-diphosphate reductase beta chain: ISN74_18125.
Step 6: dCDP <=> dCTP. ATP + dCDP <=> ADP + dCTP (R02326, EC 2.7.4.6). Catalysed by nucleoside-diphosphate kinase: ndk.
Step 7: New starting compound: UDP <=> dUDP. dUDP + Thioredoxin disulfide + H2O <=> Thioredoxin + UDP (R02018, EC 1.17.4.1). Catalysed by ribonucleoside-diphosphate reductase alpha chain: ISN74_16485, ISN74_18115; ribonucleoside-diphosphate reductase beta chain: ISN74_18125.
Step 8: dUDP <=> dUTP. ATP + dUDP <=> ADP + dUTP (R02331, EC 2.7.4.6). Catalysed by nucleoside-diphosphate kinase: ndk.

## Reaction sequence 2
Step 1: UDP <=> dUDP. Reaction R02018 (ISN74_16485, ISN74_18115, ISN74_18125), as in step 7 of reaction sequence 1.
Step 2: dUDP <=> dUTP. Reaction R02331 (ndk), as in step 8 of reaction sequence 1.
Step 3: dUTP => dUMP. dUTP + H2O <=> dUMP + Diphosphate (R02100, EC 3.6.1.23). Catalysed by dUTP diphosphatase: dut (ISN74_00530).
Step 4: dUMP => dTMP. dUMP + 5,10-Methylenetetrahydrofolate <=> Dihydrofolate + dTMP (R02101, EC 2.1.1.45). Catalysed by thymidylate synthase: ISN74_03415.
Step 5: dTMP => dTDP. ATP + dTMP <=> ADP + dTDP (R02094, EC 2.7.4.9). Catalysed by dTMP kinase: ISN74_03385.
Step 6: dTDP <=> dTTP. ATP + dTDP <=> ADP + dTTP (R02093, EC 2.7.4.6). Catalysed by nucleoside-diphosphate kinase: ndk.

## Reaction sequence 3
Step 1: IMP => Xanthosine 5'-phosphate. IMP + NAD+ + H2O <=> Xanthosine 5'-phosphate + NADH + H+ (R01130, EC 1.1.1.205). Catalysed by IMP dehydrogenase: guaB (ISN74_10465).
Step 2: Xanthosine 5'-phosphate => GMP. ATP + Xanthosine 5'-phosphate + Ammonia <=> AMP + Diphosphate + GMP (R01230, EC 6.3.5.2). Catalysed by GMP synthase (glutamine-hydrolysing): ISN74_00615, guaA (ISN74_10460). Alternatively: ATP + Xanthosine 5'-phosphate + L-Glutamine + H2O <=> AMP + Diphosphate + GMP + L-Glutamate (R01231, EC 6.3.5.2). Catalysed by GMP synthase (glutamine-hydrolysing): ISN74_00615, guaA.
Step 3: GMP <=> GDP. ATP + GMP <=> ADP + GDP (R00332, EC 2.7.4.8). Catalysed by guanylate kinase: gmk (ISN74_15730).
Step 4: GDP <=> GTP. ATP + GDP <=> ADP + GTP (R00330, EC 2.7.4.6). Catalysed by nucleoside-diphosphate kinase: ndk.

## Reaction sequence 4
Step 1: UMP <=> UDP. ATP + UMP <=> ADP + UDP (R00158, EC 2.7.4.22). Catalysed by uridylate kinase: ISN74_14110.
Step 2: UDP <=> UTP. ATP + UDP <=> ADP + UTP (R00156, EC 2.7.4.6). Catalysed by nucleoside-diphosphate kinase: ndk.
Step 3: UTP => CTP. ATP + UTP + Ammonia <=> ADP + Orthophosphate + CTP (R00571, EC 6.3.4.2). Catalysed by CTP synthase: ISN74_10885. Alternatively: ATP + UTP + L-Glutamine + H2O <=> ADP + Orthophosphate + CTP + L-Glutamate (R00573, EC 6.3.4.2). Catalysed by CTP synthase: ISN74_10885.
Step 4: CTP <=> CDP. ATP + CDP <=> ADP + CTP (R00570, EC 2.7.4.6). Catalysed by nucleoside-diphosphate kinase: ndk.

## Reaction sequence 5
Step 1: IMP => N6-(1,2-Dicarboxyethyl)-AMP. GTP + IMP + L-Aspartate <=> GDP + Orthophosphate + N6-(1,2-Dicarboxyethyl)-AMP (R01135, EC 6.3.4.4). Catalysed by adenylosuccinate synthase: ISN74_12780.
Step 2: N6-(1,2-Dicarboxyethyl)-AMP => AMP. N6-(1,2-Dicarboxyethyl)-AMP <=> Fumarate + AMP (R01083, EC 4.3.2.2). Catalysed by adenylosuccinate lyase: purB (ISN74_07130).
Step 3: AMP <=> ADP. ATP + AMP <=> 2 ADP (R00127, EC 2.7.4.3). Catalysed by adenylate kinase: ISN74_02090.
Step 4: ADP <=> ATP. ATP + NDP <=> ADP + Nucleoside triphosphate (R00331, EC 2.7.4.6). Catalysed by nucleoside-diphosphate kinase: ndk.

## Reaction sequence 6 (genes listed for only part of it)
Step 1: AMP => IMP. Reaction R00181. No gene is listed for this step.
Step 2: IMP => Inosine. IMP + H2O <=> Inosine + Orthophosphate (R01126, EC 3.1.3.5). Catalysed by 5'-nucleotidase: ISN74_12495; 5'/3'-nucleotidase: surE (ISN74_10850).
Step 3: From the substrate of step 1: AMP => Adenosine. AMP + H2O <=> Adenosine + Orthophosphate (R00183, EC 3.1.3.5). Catalysed by 5'-nucleotidase: ISN74_12495; 5'/3'-nucleotidase: surE.
Step 4: Adenosine => Inosine. Adenosine + H2O <=> Inosine + Ammonia (R01560, EC 3.5.4.4). Catalysed by adenosine deaminase: ISN74_14185; purine-nucleoside/S-methyl-5'-thioadenosine phosphorylase / adenosine deaminase: pgeF (ISN74_02855).
Step 5: Inosine <=> Hypoxanthine. Inosine + Orthophosphate <=> Hypoxanthine + alpha-D-Ribose 1-phosphate (R01863, EC 2.4.2.1). Catalysed by purine-nucleoside/S-methyl-5'-thioadenosine phosphorylase / adenosine deaminase: pgeF.
Step 6: Hypoxanthine => Xanthine. Reaction R01768 or R01769. No gene is listed for this step.
Step 7: Xanthine => Urate. Reaction R02103 or R02107. No gene is listed for this step.

## Reaction sequence 7 (genes listed for only part of it)
Step 1: GMP => Guanosine. GMP + H2O <=> Guanosine + Orthophosphate (R01227, EC 3.1.3.5). Catalysed by 5'-nucleotidase: ISN74_12495; 5'/3'-nucleotidase: surE.
Step 2: Guanosine <=> Guanine. Guanosine + Orthophosphate <=> Guanine + alpha-D-Ribose 1-phosphate (R02147, EC 2.4.2.1). Catalysed by purine-nucleoside/S-methyl-5'-thioadenosine phosphorylase / adenosine deaminase: pgeF.
Step 3: Guanine => Xanthine. Reaction R01676. No gene is listed for this step.
Step 4: Xanthine => Urate. Reaction R02103 or R02107. No gene is listed for this step.

## Further reactions
AMP => Adenine. AMP + H2O <=> Adenine + D-Ribose 5-phosphate (R00182, EC 3.2.2.4). Catalysed by AMP nucleosidase: ISN74_17390; pyrimidine/purine-5'-nucleotide nucleosidase: ISN74_03375.
Adenine <=> AMP. AMP + Diphosphate <=> Adenine + 5-Phospho-alpha-D-ribose 1-diphosphate (R00190, EC 2.4.2.7). Catalysed by adenine phosphoribosyltransferase: ISN74_03440.
Hypoxanthine => IMP. IMP + Diphosphate <=> Hypoxanthine + 5-Phospho-alpha-D-ribose 1-diphosphate (R01132, EC 2.4.2.8). Catalysed by hypoxanthine phosphoribosyltransferase: ISN74_07475.
dGMP => Deoxyguanosine. dGMP + H2O <=> Deoxyguanosine + Orthophosphate (R01968, EC 3.1.3.5). Catalysed by 5'-nucleotidase: ISN74_12495; 5'/3'-nucleotidase: surE.
Guanine => GMP. GMP + Diphosphate <=> Guanine + 5-Phospho-alpha-D-ribose 1-diphosphate (R01229, EC 2.4.2.8). Catalysed by hypoxanthine phosphoribosyltransferase: ISN74_07475.
dGMP <=> dGDP. ATP + dGMP <=> ADP + dGDP (R02090, EC 2.7.4.8). Catalysed by guanylate kinase: gmk.
CMP => Cytosine. CMP + H2O <=> Cytosine + D-Ribose 5-phosphate (R00510, EC 3.2.2.10). Catalysed by pyrimidine/purine-5'-nucleotide nucleosidase: ISN74_03375.
Uracil => UMP. UMP + Diphosphate <=> Uracil + 5-Phospho-alpha-D-ribose 1-diphosphate (R00966, EC 2.4.2.9). Catalysed by uracil phosphoribosyltransferase: upp (ISN74_04115).
UMP => Uridine. UMP + H2O <=> Uridine + Orthophosphate (R00963, EC 3.1.3.5). Catalysed by 5'-nucleotidase: ISN74_12495; 5'/3'-nucleotidase: surE.
UMP => Uracil. UMP + H2O <=> Uracil + D-Ribose 5-phosphate (R12955, EC 3.2.2.10). Catalysed by pyrimidine/purine-5'-nucleotide nucleosidase: ISN74_03375.
CMP => Cytidine. CMP + H2O <=> Cytidine + Orthophosphate (R00511, EC 3.1.3.5). Catalysed by 5'-nucleotidase: ISN74_12495; 5'/3'-nucleotidase: surE.
CMP <=> CDP. ATP + CMP <=> ADP + CDP (R00512, EC 2.7.4.25). Catalysed by CMP/dCMP kinase: ISN74_08910.
Cytidine => Uridine. Cytidine + H2O <=> Uridine + Ammonia (R01878, EC 3.5.4.5). Catalysed by cytidine deaminase: cdd (ISN74_14680).
dUMP => dUDP. ATP + dUMP <=> ADP + dUDP (R02098, EC 2.7.4.9). Catalysed by dTMP kinase: ISN74_03385.
dUMP => Deoxyuridine. dUMP + H2O <=> Deoxyuridine + Orthophosphate (R02102, EC 3.1.3.5). Catalysed by 5'-nucleotidase: ISN74_12495; 5'/3'-nucleotidase: surE.
Deoxyuridine => dUMP. ATP + Deoxyuridine <=> ADP + dUMP (R02099, EC 2.7.1.21). Catalysed by thymidine kinase: ISN74_00975.
dCMP => Deoxycytidine. dCMP + H2O <=> Deoxycytidine + Orthophosphate (R01664, EC 3.1.3.5). Catalysed by 5'-nucleotidase: ISN74_12495; 5'/3'-nucleotidase: surE.
dCMP <=> dCDP. ATP + dCMP <=> ADP + dCDP (R01665, EC 2.7.4.25). Catalysed by CMP/dCMP kinase: ISN74_08910.
Deoxycytidine => Deoxyuridine. Deoxycytidine + H2O <=> Deoxyuridine + Ammonia (R02485, EC 3.5.4.5). Catalysed by cytidine deaminase: cdd.
dCTP => dUTP. dCTP + H2O <=> dUTP + Ammonia (R02325, EC 3.5.4.13). Catalysed by dCTP deaminase: ISN74_11855.
dTMP => Thymidine. dTMP + H2O <=> Thymidine + Orthophosphate (R01569, EC 3.1.3.5). Catalysed by 5'-nucleotidase: ISN74_12495; 5'/3'-nucleotidase: surE.
Thymidine => dTMP. ATP + Thymidine <=> ADP + dTMP (R01567, EC 2.7.1.21). Catalysed by thymidine kinase: ISN74_00975.
dTMP => Thymine. dTMP + H2O <=> Thymine + 2-Deoxy-D-ribose 1-phosphate (R12956, EC 3.2.2.10). Catalysed by pyrimidine/purine-5'-nucleotide nucleosidase: ISN74_03375.
dTTP => dTMP. dTTP + H2O <=> dTMP + Diphosphate (R11323, EC 3.6.1.9, 3.6.1.-). Catalysed by nucleoside triphosphate diphosphatase: mazG (ISN74_03930); nucleoside triphosphate pyrophosphatase: maf (ISN74_04540).
Adenosine <=> AMP. ATP + Adenosine <=> ADP + AMP (R00185, EC 2.7.1.20). Catalysed by adenosine kinase: ISN74_16575.
Adenosine <=> Adenine. Adenosine + Orthophosphate <=> Adenine + alpha-D-Ribose 1-phosphate (R01561, EC 2.4.2.1). Catalysed by purine-nucleoside/S-methyl-5'-thioadenosine phosphorylase / adenosine deaminase: pgeF.
Xanthine => Xanthosine 5'-phosphate. Xanthosine 5'-phosphate + Diphosphate <=> Xanthine + 5-Phospho-alpha-D-ribose 1-diphosphate (R02142, EC 2.4.2.8). Catalysed by hypoxanthine phosphoribosyltransferase: ISN74_07475.
Xanthosine 5'-phosphate => Xanthosine. Xanthosine 5'-phosphate + H2O <=> Xanthosine + Orthophosphate (R02719, EC 3.1.3.5). Catalysed by 5'-nucleotidase: ISN74_12495; 5'/3'-nucleotidase: surE.
ATP => AMP. ATP + H2O <=> AMP + Diphosphate (R00087, EC 3.6.1.9). Catalysed by nucleoside triphosphate diphosphatase: mazG.
GTP => GMP. GTP + H2O <=> GMP + Diphosphate (R00426, EC 3.6.1.9). Catalysed by nucleoside triphosphate diphosphatase: mazG.
UTP => UMP. UTP + H2O <=> UMP + Diphosphate (R00662, EC 3.6.1.9, 3.6.1.-). Catalysed by nucleoside triphosphate diphosphatase: mazG; nucleoside triphosphate pyrophosphatase: maf.
CTP => CMP. CTP + H2O <=> CMP + Diphosphate (R00515, EC 3.6.1.9, 3.6.1.-). Catalysed by nucleoside triphosphate diphosphatase: mazG; nucleoside triphosphate pyrophosphatase: maf.
XTP => Xanthosine 5'-phosphate. XTP + H2O <=> Xanthosine 5'-phosphate + Diphosphate (R02720, EC 3.6.1.66). Catalysed by XTP/dITP diphosphohydrolase: rdgB (ISN74_15745).
dIDP <=> dITP. ATP + dIDP <=> ADP + dITP (R03530, EC 2.7.4.6). Catalysed by nucleoside-diphosphate kinase: ndk.
dITP => 2'-Deoxyinosine 5'-phosphate. dITP + H2O <=> 2'-Deoxyinosine 5'-phosphate + Diphosphate (R03531, EC 3.6.1.66). Catalysed by XTP/dITP diphosphohydrolase: rdgB.
2'-Deoxyinosine 5'-phosphate => Deoxyinosine. 2'-Deoxyinosine 5'-phosphate + H2O <=> Deoxyinosine + Orthophosphate (R12958, EC 3.1.3.5). Catalysed by 5'-nucleotidase: ISN74_12495; 5'/3'-nucleotidase: surE.
IDP <=> ITP. ATP + IDP <=> ADP + ITP (R00722, EC 2.7.4.6). Catalysed by nucleoside-diphosphate kinase: ndk.
dAMP <=> dADP. ATP + dAMP <=> ADP + dADP (R01547, EC 2.7.4.3). Catalysed by adenylate kinase: ISN74_02090.
dAMP => Deoxyadenosine. dAMP + H2O <=> Deoxyadenosine + Orthophosphate (R02088, EC 3.1.3.5). Catalysed by 5'-nucleotidase: ISN74_12495; 5'/3'-nucleotidase: surE.
Deoxyadenosine => Deoxyinosine. Deoxyadenosine + H2O <=> Deoxyinosine + Ammonia (R02556, EC 3.5.4.4). Catalysed by adenosine deaminase: ISN74_14185.

This pathway is Nucleotide metabolism - Dyella caseinilytica.
KEGG pathway dcs01232
Class: Pathway map

## Modules complete in this genome
Adenine ribonucleotide biosynthesis, IMP => ADP,ATP (M00049)
Guanine ribonucleotide biosynthesis, IMP => GDP,GTP (M00050)
Pyrimidine ribonucleotide biosynthesis, UMP => UDP/UTP,CDP/CTP (M00052)
Deoxyribonucleotide biosynthesis, ADP/GDP/CDP/UDP => dATP/dGTP/dCTP/dUTP (M00053)
Pyrimidine deoxyribonucleotide biosynthesis, UDP => dTTP (M00938)
